Phosphatidylethanolamine Biosynthesis PE(22:6(4Z,7Z,10Z,13Z,16Z,19Z)/16:1(9Z)) (SMP0131695, PW133363)

Organism: Mus musculus
Category: Metabolite Pathway / Metabolic
Propagated by homology from PW016685

Description
Phosphatidylethanolamines (PE) are a class of phospholipids that incorporate a phosphoric acid headgroup into a diacylglycerol backbone. They are the second most abundant phospholipid in eukaryotic cell membranes, and contrary to phosphatidylcholine, it is concentrated with phosphatidylserine in the cell membrane's inner leaflet. In Homo sapiens, there exist two phosphatidylethanolamine biosynthesis pathways. In the visualization, all enzymes that are dark green in colour are membrane-localized. The first pathway synthesizes phosphatidylethanolamine from ethanolamine via the Kennedy pathway. First, the cytosol-localized enzyme choline/ethanolamine kinase catalyzes the conversion of choline into phosphocholine. Second, choline-phosphate cytidylyltransferase, localized to the endoplasmic reticulum membrane, catalyzes the conversion of phosphocholine to CDP-choline. Last, choline/ethanolaminephosphotransferase catalyzes phosphatidylcholine biosynthesis from CDP-choline. It requires either magnesium or manganese ions as cofactors. Phosphatidylethanolamine is also synthesized from phosphatidylserine at the mitochondrial inner membrane by phosphatidylserine decarboxylase. Phosphatidylserine, itself, is synthesized using a base-exchange reaction with phosphatidylcholine. This reaction is catalyzed by phosphatidylserine synthase which is located in the endoplasmic reticulum membrane.

Proteins
Ethanolamine-phosphate cytidylyltransferase (Pcyt2, Q922E4)

Metabolites
Adenosine diphosphate; Adenosine triphosphate; Carbon dioxide; CDP-ethanolamine; Choline; Cytidine monophosphate; Cytidine triphosphate; DG(22:6(4Z,7Z,10Z,13Z,16Z,19Z)/16:1(9Z)/0:0); Ethanolamine; Hydrogen Ion; L-Serine; O-Phosphoethanolamine; PC(22:6(4Z,7Z,10Z,13Z,16Z,19Z)/16:1(9Z)); PE(22:6(4Z,7Z,10Z,13Z,16Z,19Z)/16:1(9Z)); Phosphatidylcholine; PS(22:6(4Z,7Z,10Z,13Z,16Z,19Z)/16:1(9Z)); Pyrophosphate

Reactions among these elements
1. Ethanolamine + Adenosine triphosphate => O-Phosphoethanolamine + Adenosine diphosphate + Hydrogen Ion; catalyst: Choline/ethanolamine kinase (Chka)
2. Cytidine triphosphate + O-Phosphoethanolamine => Pyrophosphate + CDP-ethanolamine; catalyst: Ethanolamine-phosphate cytidylyltransferase (Pcyt2)
3. CDP-ethanolamine + DG(22:6(4Z,7Z,10Z,13Z,16Z,19Z)/16:1(9Z)/0:0) => Cytidine monophosphate + PE(22:6(4Z,7Z,10Z,13Z,16Z,19Z)/16:1(9Z)); catalyst: Choline/ethanolaminephosphotransferase
4. PC(22:6(4Z,7Z,10Z,13Z,16Z,19Z)/16:1(9Z)) + L-Serine => Choline + PS(22:6(4Z,7Z,10Z,13Z,16Z,19Z)/16:1(9Z)); catalyst: Phosphatidylserine synthase
5. PS(22:6(4Z,7Z,10Z,13Z,16Z,19Z)/16:1(9Z)) => PE(22:6(4Z,7Z,10Z,13Z,16Z,19Z)/16:1(9Z)) + Carbon dioxide; catalyst: Phosphatidylserine decarboxylase

References
PMID 9714798, PMID 10706593, PMID 19468303, PMID 15489334, PMID 21183079, PMID 9516423